metaCycRxns (SysBioChalmers/RAVEN): reductive acetyl coenzyme A pathway I (homoacetogenic bacteria)
Organism: an organism or community that the file does not name
9 reactions.

1. 5,10-methylenetetrahydrofolate:NADP+ oxidoreductase (METHYLENETHFDEHYDROG-NADP-RXN), EC 1.5.1.5
   (-)CH2H4folate + NADP ⇌ 5-10-METHENYL-THF-GLU-N + NADPH

2. 5,10-Methenyltetrahydrofolate 5-hydrolase(decyclizing) (METHENYLTHFCYCLOHYDRO-RXN), EC 3.5.4.9
   5-10-METHENYL-THF-GLU-N + H2O ⇌ FORMYL-THF-GLU-N + H+

3. Formate:tetrahydrofolate ligase (ADP-forming) (FORMATETHFLIG-RXN), EC 6.3.4.3
   ATP + Formate + H4PteGlun ⇌ ADP + FORMYL-THF-GLU-N + Phosphate

4. 5-methyltetrahydrofolate:NAD+ oxidoreductase (1.5.1.20-RXN), EC 1.5.1.20
   (-)CH2H4folate + NADH + H+ → 5-METHYL-THF-GLU-N + NAD

5. METHCOCLTH-RXN, EC 2.1.1.258
   CH3-Co(III)FeSP + H4PteGlun ⇌ 5-METHYL-THF-GLU-N + Co(I)FeSP + H+

6. CO-methylating acetyl-CoA synthase (ACETYLSYNCLTH-RXN), EC 2.3.1.169
   Acetyl-CoA + Co(I)FeSP + H+ ⇌ CO + CoA + CH3-Co(III)FeSP

7. carbon-monoxide dehydrogenase (ferredoxin) (1.2.7.4-RXN), EC 1.2.7.4
   CO + 2 Oxidized-ferredoxins + H2O ⇌ CO2 + 2 H+ + 2 Reduced-ferredoxins

8. 5,10-methylenetetrahydrofolate reductase (RXN-5061), EC 1.5.7.1
   (-)CH2H4folate + 2 H+ + 2 Reduced-ferredoxins → 5-METHYL-THF-GLU-N + 2 Oxidized-ferredoxins

9. Formate:NADP+ oxidoreductase (FORMATE-DEHYDROGENASE-NADP+-RXN), EC 1.17.1.10
   Formate + NADP ⇌ CO2 + NADPH